agita_genomic (mishakula-group/Dechloromonas_agitata_GSM): assimilatory sulfate reduction II
Organism: an organism or community that the file does not name
3 reactions and 4 genes.

reaction | equation | compartment | EC | gene rule | PMID
SADT: ATP:sulfate adenylyltransferase | ATP-c0 + Sulfate-c0 <-> PPi-c0 + APS-c0 | cytosol | 2.7.7.4 | NZ_KI912532_1_2182752_2181505 and NZ_KI912532_1_2183699_2182773 | -
GTHAMPOR: AMP,sulfite:glutathione-disulfide oxidoreductase (adenosine-5'-phosphosulfate-forming) | 2 GSH-c0 + APS-c0 -> H+-c0 + AMP-c0 + Sulfite-c0 + Oxidized glutathione-c0 | cytosol | 1.8.4.9 | NZ_KI912532_1_2192727_2192050 | -
rxn05902_c0: sulphite reductase | 6 H+-c0 + Sulfite-c0 + 6 Reducedferredoxin-c0 -> 3 H2O-c0 + H2S-c0 + 6 Oxidizedferredoxin-c0 | cytosol | 1.8.7.1 | NZ_KI912532_1_2194967_2193306 | -